Phosphatidylethanolamine Biosynthesis PE(20:2(11Z,14Z)/24:1(15Z)) (SMP0082568, PW083586)

Organism: Bos taurus
Category: Metabolic
Propagated by homology from PW016361

Summary:
Phosphatidylethanolamines (PE) are a class of phospholipids that incorporate a phosphoric acid headgroup into a diacylglycerol backbone. They are the second most abundant phospholipid in eukaryotic cell membranes, and contrary to phosphatidylcholine, it is concentrated with phosphatidylserine in the cell membrane's inner leaflet. In the visualization, all enzymes that are dark green in colour are membrane-localized. The first pathway synthesizes phosphatidylethanolamine from ethanolamine via the Kennedy pathway. First, the cytosol-localized enzyme choline/ethanolamine kinase catalyzes the conversion of choline into phosphocholine. Second, choline-phosphate cytidylyltransferase, localized to the endoplasmic reticulum membrane, catalyzes the conversion of phosphocholine to CDP-choline. Last, choline/ethanolaminephosphotransferase catalyzes phosphatidylcholine biosynthesis from CDP-choline. It requires either magnesium or manganese ions as cofactors. Phosphatidylethanolamine is also synthesized from phosphatidylserine at the mitochondrial inner membrane by phosphatidylserine decarboxylase. Phosphatidylserine, itself, is synthesized using a base-exchange reaction with phosphatidylcholine. This reaction is catalyzed by phosphatidylserine synthase which is located in the endoplasmic reticulum membrane.

Proteins:
Phosphatidylserine decarboxylase proenzyme, mitochondrial (PISD, Q58DH2); Ethanolamine-phosphate cytidylyltransferase (PCYT2, Q5EA75); Choline kinase alpha (CHKA, F1MI39); Phosphatidylserine synthase 1 (PTDSS1, Q2KHY9); Ethanolaminephosphotransferase 1 (SELENOI, Q17QM4)

Metabolites:
Adenosine diphosphate; Adenosine triphosphate; CDP-Ethanolamine; Carbon dioxide; Choline; Cytidine monophosphate; Cytidine triphosphate; DG(20:2(11Z,14Z)/24:1(15Z)/0:0); Ethanolamine; Hydrogen Ion; L-Serine; O-Phosphoethanolamine; PC(20:2(11Z,14Z)/24:1(15Z)); PE(20:2(11Z,14Z)/24:1(15Z)); PS(20:2(11Z,14Z)/24:1(15Z)); Pyrophosphate

Reactions:
1. L-Serine + PC(20:2(11Z,14Z)/24:1(15Z)) => Choline + PS(20:2(11Z,14Z)/24:1(15Z)); catalyst: Phosphatidylserine synthase 1 (PTDSS1); EC 2.7.8.-
2. Transport: PS(20:2(11Z,14Z)/24:1(15Z)) [Endoplasmic Reticulum Membrane] => PS(20:2(11Z,14Z)/24:1(15Z)) [Mitochondrial Inner Membrane]
3. PS(20:2(11Z,14Z)/24:1(15Z)) => PE(20:2(11Z,14Z)/24:1(15Z)) + Carbon dioxide; catalyst: Phosphatidylserine decarboxylase proenzyme, mitochondrial (PISD)
4. Transport: PE(20:2(11Z,14Z)/24:1(15Z)) [Endoplasmic Reticulum Membrane] => PE(20:2(11Z,14Z)/24:1(15Z)) [Mitochondrial Inner Membrane]
5. Ethanolamine + Adenosine triphosphate => Adenosine diphosphate + Hydrogen Ion + O-Phosphoethanolamine; catalyst: Choline kinase alpha (CHKA); EC 2.7.1.82
6. Cytidine triphosphate + O-Phosphoethanolamine => CDP-Ethanolamine + Pyrophosphate; catalyst: Ethanolamine-phosphate cytidylyltransferase (PCYT2); EC 2.7.7.14
7. CDP-Ethanolamine + DG(20:2(11Z,14Z)/24:1(15Z)/0:0) => Cytidine monophosphate + PE(20:2(11Z,14Z)/24:1(15Z)); catalyst: Ethanolaminephosphotransferase 1 (SELENOI)

Linked pathways:
Phosphatidylcholine Biosynthesis via PC(20:2(11Z,14Z)/24:1(15Z))